coefficient_update (AzizBenA/iABA974_SoF1_GEM): Starch and sucrose metabolism
Organism: an organism or community that the file does not name
6 reactions and 2 genes.
The model file names no subsystems; reactions are grouped by the subsystem or pathway that their identifiers have in BiGG, VMH, KEGG or MetaCyc, so a group may be only a fragment of its pathway.

1. FFSD_2
   H2O + Sucrose 6-phosphate => Beta-D-fructose + D-Glucose 6-phosphate  (cytosol)

2. Maltose 6  phosphate glucosidase, EC 3.2.1.122
   H2O + Maltose 6'-phosphate <=> D-Glucose 6-phosphate + D-Glucose  (cytosol)

3. RXN-12960
   ATP + Maltose <=> ADP + H+ + Alpha-maltose 1-phosphate  (cytosol)
   Genes: AAFOLC_07940

4. Maltosyltransferase  4 units specific
   2 Alpha-maltose 1-phosphate => Glycogen 4 units linear glucan + 2 Phosphate  (cytosol)

5. Glycogen phosphorylase  4 units
   Glycogen 4 units linear glucan + 4 Phosphate => 4 D-Glucose 1-phosphate  (cytosol)

6. Alpha glucosidase, EC 3.2.1.20
   H2O + Maltose => 2 D-Glucose  (cytosol)
   Genes: AAFOLC_07945

Genes: AAFOLC_07940, AAFOLC_07945